glycolysis II (from fructose 6-phosphate) in an organism or community that the file does not name
Subsystem of SRR22360819_bin.13 (ParkinsonLab/Chicken_microbiome), a genome-scale metabolic model of an organism or community that the file does not name. It holds 23 reactions and 4 genes.

reaction | equation | compartment | EC | gene rule | PMID
rxn00545_c0: ATP:D-fructose-6-phosphate 1-phosphotransferase | ATP + D-fructose-6-phosphate => H+ + ADP + D-fructose-1,6-bisphosphate | cytosol | 2.7.1.11 | k141_131576_9498_8443 | -
rxn00786_c0: D-fructose-1,6-bisphosphate D-glyceraldehyde-3-phosphate-lyase (glycerone-phosphate-forming) | D-fructose-1,6-bisphosphate <=> Glyceraldehyde3-phosphate + Glycerone-phosphate | cytosol | 4.1.2.13, 4.1.2.7 | - | -
rxn00747_c0: D-glyceraldehyde-3-phosphate aldose-ketose-isomerase | Glyceraldehyde3-phosphate <=> Glycerone-phosphate | cytosol | 5.3.1.1 | k141_168749_840_103 | -
rxn01334_c0: Sedoheptulose 1,7-bisphosphate D-glyceraldehyde-3-phosphate-lyase | Sedoheptulose 1,7-bisphosphate <=> Glycerone-phosphate + D-Erythrose4-phosphate | cytosol | 4.1.2.13, 4.1.2.7 | - | -
rxn01870_c0: D-Fructose 1-phosphate D-glyceraldehyde-3-phosphate-lyase | D-fructose-1-phosphate <=> Glycerone-phosphate + D-Glyceraldehyde | cytosol | 4.1.2.13, 4.1.2.7 | - | -
rxn15116_c0: beta-D-fructose-1,6-bisphosphate D-glyceraldehyde-3-phosphate-lyase (glycerone-phosphate-forming) | 1,6-di-O-phosphonato-beta-D-fructofuranose <=> Glyceraldehyde3-phosphate + Glycerone-phosphate | cytosol | 4.1.2.13, 4.1.2.7 | - | -
rxn00554_c0: CTP:D-fructose-6-phosphate 1-phosphotransferase | CTP + D-fructose-6-phosphate => H+ + D-fructose-1,6-bisphosphate + CDP | cytosol | 2.7.1.11 | k141_131576_9498_8443 | -
rxn00556_c0: UTP:D-fructose-6-phosphate 1-phosphotransferase | UTP + D-fructose-6-phosphate => H+ + D-fructose-1,6-bisphosphate + UDP | cytosol | 2.7.1.11 | k141_131576_9498_8443 | -
rxn00557_c0: ITP:D-fructose-6-phosphate 1-phosphotransferase | D-fructose-6-phosphate + ITP => H+ + D-fructose-1,6-bisphosphate + IDP | cytosol | 2.7.1.11 | k141_131576_9498_8443 | -
rxn01106_c0: 2-Phospho-D-glycerate 2,3-phosphomutase | 2-Phospho-D-glycerate <=> 3-Phosphoglycerate | cytosol | 5.4.2.12 | - | -
rxn01100_c0: ATP:3-phospho-D-glycerate 1-phosphotransferase | ATP + 3-Phosphoglycerate <=> ADP + 1,3-Bisphospho-D-glycerate | cytosol | 2.7.2.3 | k141_168749_2248_935 | -
rxn01343_c0: ATP:Sedoheptulose 7-phosphate 1-phosphotransferase | ATP + Sedoheptulose7-phosphate => H+ + ADP + Sedoheptulose 1,7-bisphosphate | cytosol | 2.7.1.11 | k141_131576_9498_8443 | -
rxn01346_c0: CTP:Sedoheptulose 7-phosphate 1-phosphotransferase | CTP + Sedoheptulose7-phosphate => H+ + CDP + Sedoheptulose 1,7-bisphosphate | cytosol | 2.7.1.11 | k141_131576_9498_8443 | -
rxn01347_c0: UTP:Sedoheptulose 7-phosphate 1-phosphotransferase | UTP + Sedoheptulose7-phosphate => H+ + UDP + Sedoheptulose 1,7-bisphosphate | cytosol | 2.7.1.11 | k141_131576_9498_8443 | -
rxn01348_c0: ITP:Sedoheptulose 7-phosphate 1-phosphotransferase | ITP + Sedoheptulose7-phosphate => H+ + IDP + Sedoheptulose 1,7-bisphosphate | cytosol | 2.7.1.11 | k141_131576_9498_8443 | -
rxn02314_c0: ATP:D-tagatose-6-phosphate 1-phosphotransferase | ATP + D-Tagatose 6-phosphate => H+ + ADP + D-Tagatose 1,6-biphosphate | cytosol | 2.7.1.11 | k141_131576_9498_8443 or k141_38642_5016_4132 | -
rxn02315_c0: CTP:D-Tagatose 6-phosphate 1-phosphotransferase | CTP + D-Tagatose 6-phosphate => H+ + CDP + D-Tagatose 1,6-biphosphate | cytosol | 2.7.1.11 | k141_131576_9498_8443 | -
rxn02316_c0: UTP:D-Tagatose 6-phosphate 1-phosphotransferase | UTP + D-Tagatose 6-phosphate => H+ + UDP + D-Tagatose 1,6-biphosphate | cytosol | 2.7.1.11 | k141_131576_9498_8443 | -
rxn02317_c0: ITP:D-Tagatose 6-phosphate 1-phosphotransferase | ITP + D-Tagatose 6-phosphate => H+ + IDP + D-Tagatose 1,6-biphosphate | cytosol | 2.7.1.11 | k141_131576_9498_8443 | -
rxn15063_c0: CTP:D-fructose-6-phosphate 1-phosphotransferase | CTP + 6-O-phosphonato-beta-D-fructofuranose => H+ + CDP + 1,6-di-O-phosphonato-beta-D-fructofuranose | cytosol | 2.7.1.11 | k141_131576_9498_8443 | -
rxn15065_c0: UTP:D-fructose-6-phosphate 1-phosphotransferase | UTP + 6-O-phosphonato-beta-D-fructofuranose => H+ + UDP + 1,6-di-O-phosphonato-beta-D-fructofuranose | cytosol | 2.7.1.11 | k141_131576_9498_8443 | -
rxn15066_c0: ITP:D-fructose-6-phosphate 1-phosphotransferase | ITP + 6-O-phosphonato-beta-D-fructofuranose => H+ + IDP + 1,6-di-O-phosphonato-beta-D-fructofuranose | cytosol | 2.7.1.11 | k141_131576_9498_8443 | -
rxn15493_c0: ATP:D-fructose-6-phosphate 1-phosphotransferase | ATP + 6-O-phosphonato-beta-D-fructofuranose => H+ + ADP + 1,6-di-O-phosphonato-beta-D-fructofuranose | cytosol | 2.7.1.11 | k141_131576_9498_8443 | -